Nucleotide salvage pathway in Enterococcus faecalis HEF39
Subsystem of AGORA2 Enterococcus faecalis HEF39, a genome-scale metabolic model of Enterococcus faecalis HEF39, version 2.01. It holds 4 reactions and 4 genes.

1. Adenine Phosphoribosyltransferase (ADPT), EC 2.4.2.7, 2.4.2.8
   Adenine + 5-Phospho-alpha-D-ribose 1-diphosphate => AMP + Diphosphate  (cytosol)
   Genes: SC5_RS11560

2. Guanine Phosphoribosyltransferase (GUAPRT), EC 2.4.2.22, 2.4.2.7, 2.4.2.8
   Guanine + 5-Phospho-alpha-D-ribose 1-diphosphate => GMP + Diphosphate  (cytosol)
   Genes: SC5_RS04880

3. Hypoxanthine Phosphoribosyltransferase (Hypoxanthine) (HXPRT), EC 2.4.2.8
   Hypoxanthine + 5-Phospho-alpha-D-ribose 1-diphosphate => IMP + Diphosphate  (cytosol)
   Genes: SC5_RS04880

4. uracil phosphoribosyltransferase (UPPRT), EC 2.4.2.9
   5-Phospho-alpha-D-ribose 1-diphosphate + uracil => Diphosphate + UMP  (cytosol)
   Genes: (SC5_RS11720 or SC5_RS14425) and SC5_RS11720